Fructose and mannose metabolism in Haemophilus influenzae PittEE
Subsystem of 374930.9 (emmamglass/PATHGENN), a genome-scale metabolic model of Haemophilus influenzae PittEE. It holds 14 reactions and 18 genes.
The model file names no subsystems; reactions are grouped by the subsystem or pathway that their identifiers have in BiGG, VMH, KEGG or MetaCyc, so a group may be only a fragment of its pathway.
The model names genes by KEGG entries, such as hip:CGSHiEE_02050. These are probably homologs, not this organism's own genes.

reaction | equation | compartment | EC | gene rule | PMID
rxn02263_c: L-Fucose Aldose-Ketose-Isomerase | L-Fucose ⇌ L-Fuculose | cytosol | 5.3.1.25, 5.3.1.3 | hip:CGSHiEE_02050 | -
rxn02319_c: ATP:L-fuculose 1-phosphotransferase | ATP + L-Fuculose ⇌ ADP + H+ + L-Fuculose1-phosphate | cytosol | 2.7.1.51 | hip:CGSHiEE_02045 | -
rxn31851_c: L-Fuculose-1-Phosphate Lactaldehyde-Lyase | L-Fuculose1-phosphate ⇌ L-Lactaldehyde + Glycerone-phosphate | cytosol | 4.1.2.17 | hit:NTHI0866 or rpne:NCTC8284_00979 | -
rxn38459_c: D-Fructose 1-phosphate D-glyceraldehyde-3-phosphate-lyase | D-fructose-1-phosphate ⇌ D-Glyceraldehyde + Glycerone-phosphate | cytosol | 4.1.2.13 | dov:DSCO28_33870 or hip:CGSHiEE_00370 | -
rxn06224_c: Protein-N(pai)-phosphohistidine:sugar N(pai)-phosphotransferase | D-Mannitol + Protein N-pros-phosphohistidine ⇌ 1-O-phosphonato-D-mannitol + Protein histidine | cytosol | 2.7.1.69 | hhl:Halha_0279 or dat:HRM2_08670 | -
rxn06348_c: Protein-N(pai)-phosphohistidine:sugar N(pai)-phosphotransferase | D-Fructose + Protein N-pros-phosphohistidine ⇌ D-fructose-1-phosphate + Protein histidine | cytosol | 2.7.1.69 | bthv:CQJ30_06945 or hip:CGSHiEE_00760 | -
rxn30019_c: Fructose-1-Phosphate Kinase | ATP + D-fructose-1-phosphate ⇌ ADP + H+ + D-fructose-1,6-bisphosphate | cytosol | 2.7.1.56 | hip:CGSHiEE_00755 | -
rxn15351_c: Protein-N(pai)-phosphohistidine:sugar N(pai)-phosphotransferase | beta-D-Mannose + Protein N-pros-phosphohistidine ⇌ D-mannose-6-phosphate + Protein histidine | cytosol | 2.7.1.69 | lzh:D1B17_12095 | -
rxn32684_c: D-mannose-6-phosphate aldose-ketose-isomerase | D-mannose-6-phosphate ⇌ 6-O-phosphonato-beta-D-fructofuranose | cytosol | 5.3.1.8 | hia:H733_0771 | -
rxn32754_c: D-Mannose 6-phosphate 1,6-phosphomutase | D-Mannose1-phosphate ⇌ D-mannose-6-phosphate | cytosol | 5.4.2.8 | hip:CGSHiEE_08405 | -
rxn32387_c: alpha-D-Glucose aldose-ketose-isomerase | ALPHA-D-GLUCOSE ⇌ D-Fructose | cytosol | 5.3.1.5 | hin:HI1112 | -
rxn00634_c: D-Glucitol:NAD+ 2-oxidoreductase | Sorbitol + NAD ⇌ NADH + H+ + D-Fructose | cytosol | 1.1.1.124, 1.1.1.138, 1.1.1.14 | lpav:PLANPX_5449 | -
rxn15088_c: beta-D-Fructan fructohydrolase | Levan + H2O ⇌ D-Fructose | cytosol | 3.2.1.80 | marf:CJ739_2575 | -
rxn08113_c: D-Allose-6-Phosphate Aldose-Ketose-Isomerase | D-Allose 6-phosphate ⇌ Allulose 6-phosphate | cytosol | 5.3.1.- | pcay:FRD00_24375 | -